KBase model GCF_000325745.1: One carbon pool by folate
Organism: Liberibacter crescens BT-1
6 reactions and 3 genes.
The model file names no subsystems; reactions are grouped by the subsystem or pathway that their identifiers have in BiGG, VMH, KEGG or MetaCyc, so a group may be only a fragment of its pathway.

- NADP + 5-10-Methylenetetrahydrofolate <=> NADPH + 5-10-Methenyltetrahydrofolate in the cytosol. 5,10-methylenetetrahydrofolate:NADP+ oxidoreductase (EC 1.5.1.5), encoded by B488_RS01915.
- H2O + 5-10-Methenyltetrahydrofolate <=> H+ + 10-Formyltetrahydrofolate in the cytosol. 5,10-Methenyltetrahydrofolate 5-hydrolase(decyclizing) (EC 3.5.4.9), encoded by B488_RS01915.
- ATP + 5-Formyltetrahydrofolate => ADP + Phosphate + 5-10-Methenyltetrahydrofolate in the cytosol. 5-Formyltetrahydrofolate cyclo-ligase (ADP-forming) (EC 6.3.3.2), encoded by B488_RS05950.
- NADP + Tetrahydrofolate <=> NADPH + H+ + Dihydrofolate in the cytosol. 5,6,7,8-Tetrahydrofolate:NADP+ oxidoreductase (EC 1.5.1.3), encoded by B488_RS03085.
- NADP + Dihydrofolate <=> NADPH + H+ + Folate in the cytosol. Dihydrofolate:NADP+ oxidoreductase (EC 1.5.1.3), encoded by B488_RS03085.
- NADH + H+ + 5-10-Methylenetetrahydrofolate => NAD + 5-Methyltetrahydrofolate in the cytosol. 5-methyltetrahydrofolate:NAD+ oxidoreductase (EC 1.5.1.20), no gene assigned.